Pentose and glucuronate interconversions in Saccharomyces cerevisiae S288C
Subsystem of The Consensus Genome-Scale Metabolic Model of Yeast (hongzhonglu/digital_cell_course), a genome-scale metabolic model of Saccharomyces cerevisiae S288C. It holds 6 reactions and 2 genes.

1. arabinose reductase, EC 1.1.1.-, 1.1.1.21
   H+ + L-arabinose + NADPH → L-arabinitol + NADP(+)  (cytoplasm)
   Genes: GRE3
   KEGG R01759; MetaNetX MNXR107158

2. L-arabinitol:NAD+ 4-oxidoreductase (L-xylulose-forming), EC 1.1.1.12
   L-arabinitol + NAD → H+ + NADH + L-xylulose  (cytoplasm)
   KEGG R01903; MetaNetX MNXR137988
   Note: added after the Biolog update (PR #149); rhea:16381;D-arabinose_C Source | MetaNetX ID curated (PR #220)

3. Xylitol:NADP+ 4-oxidoreductase (L-xylulose-forming), EC 1.1.1.10
   H+ + NADPH + L-xylulose ⇌ NADP(+) + xylitol  (cytoplasm)
   KEGG R01904; MetaNetX MNXR105265
   Note: added after the Biolog update (PR #149); rhea:17025;D-arabinose_C Source

4. xylose reductase, EC 1.1.1.-, 1.1.1.21
   D-xylose + H+ + NADPH → NADP(+) + xylitol  (cytoplasm)
   Genes: GRE3
   KEGG R01431; MetaNetX MNXR105261

5. D-arabinitol:NAT 4-oxidoreductase, EC 1.1.1.11
   NAD + D-arabinitol → D-xylulose + H+ + NADH  (cytoplasm)
   KEGG R05604; MetaNetX MNXR95188
   Note: added after the Biolog update (PR #149); rhea:17921;D-arabinose_C Source

6. xylulokinase, EC 2.7.1.17
   ATP + D-xylulose → ADP + D-xylulose 5-phosphate + H+  (cytoplasm)
   Genes: XKS1
   KEGG R01639; MetaNetX MNXR105255